A KEGG organism pathway
Organism: Acinetobacter sp. DUT-2 (Prokaryotes > Bacteria > other Gammaproteobacteria > Acinetobacter)
Projected from a reference pathway through KEGG orthologs, so not all of it need apply to this organism.
Only part of this genome's gene assignments is listed here.

[Reaction sequence 1]
1) Acetyl-[acyl-carrier protein] + Malonyl-[acyl-carrier protein] => Acetoacetyl-[acp]. Acetyl-[acyl-carrier protein] + Malonyl-[acyl-carrier protein] <=> Acetoacetyl-[acp] + CO2 + Acyl-carrier protein (R04355, EC 2.3.1.41). Catalysed by 3-oxoacyl-[acyl-carrier-protein] synthase I: A0J50_13200.
2) Acetoacetyl-[acp] => (3R)-3-Hydroxybutanoyl-[acyl-carrier protein]. (3R)-3-Hydroxybutanoyl-[acyl-carrier protein] + NADP+ <=> Acetoacetyl-[acp] + NADPH + H+ (R04533, EC 1.1.1.100). Catalysed by 3-oxoacyl-[acyl-carrier protein] reductase: fabG (A0J50_06900), A0J50_07910, A0J50_10435, A0J50_13415.
3) (3R)-3-Hydroxybutanoyl-[acyl-carrier protein] => But-2-enoyl-[acyl-carrier protein]. (3R)-3-Hydroxybutanoyl-[acyl-carrier protein] <=> But-2-enoyl-[acyl-carrier protein] + H2O (R04428, EC 4.2.1.59). Catalysed by 3-hydroxyacyl-[acyl-carrier-protein] dehydratase: A0J50_07335.
4) But-2-enoyl-[acyl-carrier protein] => Butyryl-[acp]. Butyryl-[acp] + NAD+ <=> But-2-enoyl-[acyl-carrier protein] + NADH + H+ (R04429, EC 1.3.1.9). Catalysed by enoyl-[acyl-carrier protein] reductase I: A0J50_14910. Alternatively: Butyryl-[acp] + NADP+ <=> But-2-enoyl-[acyl-carrier protein] + NADPH + H+ (R04430, EC 1.3.1.10). Catalysed by enoyl-[acyl-carrier protein] reductase I: A0J50_14910.
5) Butyryl-[acp] + Malonyl-[acyl-carrier protein] => 3-Oxohexanoyl-[acp]. Butyryl-[acp] + Malonyl-[acyl-carrier protein] <=> 3-Oxohexanoyl-[acp] + CO2 + Acyl-carrier protein (R04952, EC 2.3.1.41). Catalysed by 3-oxoacyl-[acyl-carrier-protein] synthase I: A0J50_13200.
6) 3-Oxohexanoyl-[acp] => (3R)-3-Hydroxyhexanoyl-[acyl-carrier protein]. (3R)-3-Hydroxyhexanoyl-[acyl-carrier protein] + NADP+ <=> 3-Oxohexanoyl-[acp] + NADPH + H+ (R04953, EC 1.1.1.100). Catalysed by 3-oxoacyl-[acyl-carrier protein] reductase: fabG, A0J50_07910, A0J50_10435, A0J50_13415.
7) (3R)-3-Hydroxyhexanoyl-[acyl-carrier protein] => trans-Hex-2-enoyl-[acp]. (3R)-3-Hydroxyhexanoyl-[acyl-carrier protein] <=> trans-Hex-2-enoyl-[acp] + H2O (R04954, EC 4.2.1.59). Catalysed by 3-hydroxyacyl-[acyl-carrier-protein] dehydratase: A0J50_07335.
8) trans-Hex-2-enoyl-[acp] => Hexanoyl-[acp]. Hexanoyl-[acp] + NAD+ <=> trans-Hex-2-enoyl-[acp] + NADH + H+ (R04955, EC 1.3.1.9). Catalysed by enoyl-[acyl-carrier protein] reductase I: A0J50_14910. Alternatively: Hexanoyl-[acp] + NADP+ <=> trans-Hex-2-enoyl-[acp] + NADPH + H+ (R04956, EC 1.3.1.10). Catalysed by enoyl-[acyl-carrier protein] reductase I: A0J50_14910.
9) Hexanoyl-[acp] + Malonyl-[acyl-carrier protein] => 3-Oxooctanoyl-[acp]. Hexanoyl-[acp] + Malonyl-[acyl-carrier protein] <=> 3-Oxooctanoyl-[acp] + CO2 + Acyl-carrier protein (R04957, EC 2.3.1.41). Catalysed by 3-oxoacyl-[acyl-carrier-protein] synthase I: A0J50_13200.
10) 3-Oxooctanoyl-[acp] => (3R)-3-Hydroxyoctanoyl-[acyl-carrier protein]. (3R)-3-Hydroxyoctanoyl-[acyl-carrier protein] + NADP+ <=> 3-Oxooctanoyl-[acp] + NADPH + H+ (R04536, EC 1.1.1.100). Catalysed by 3-oxoacyl-[acyl-carrier protein] reductase: fabG, A0J50_07910, A0J50_10435, A0J50_13415.
11) (3R)-3-Hydroxyoctanoyl-[acyl-carrier protein] => trans-Oct-2-enoyl-[acp]. (3R)-3-Hydroxyoctanoyl-[acyl-carrier protein] <=> trans-Oct-2-enoyl-[acp] + H2O (R04537, EC 4.2.1.59). Catalysed by 3-hydroxyacyl-[acyl-carrier-protein] dehydratase: A0J50_07335.
12) trans-Oct-2-enoyl-[acp] => Octanoyl-[acp]. Octanoyl-[acp] + NAD+ <=> trans-Oct-2-enoyl-[acp] + NADH + H+ (R04958, EC 1.3.1.9). Catalysed by enoyl-[acyl-carrier protein] reductase I: A0J50_14910. Alternatively: Octanoyl-[acp] + NADP+ <=> trans-Oct-2-enoyl-[acp] + NADPH + H+ (R04959, EC 1.3.1.10). Catalysed by enoyl-[acyl-carrier protein] reductase I: A0J50_14910.
13) Octanoyl-[acp] + Malonyl-[acyl-carrier protein] => 3-Oxodecanoyl-[acp]. Octanoyl-[acp] + Malonyl-[acyl-carrier protein] <=> 3-Oxodecanoyl-[acp] + CO2 + Acyl-carrier protein (R04960, EC 2.3.1.41). Catalysed by 3-oxoacyl-[acyl-carrier-protein] synthase I: A0J50_13200.
14) 3-Oxodecanoyl-[acp] => (3R)-3-Hydroxydecanoyl-[acyl-carrier protein]. (3R)-3-Hydroxydecanoyl-[acyl-carrier protein] + NADP+ <=> 3-Oxodecanoyl-[acp] + NADPH (R04534, EC 1.1.1.100). Catalysed by 3-oxoacyl-[acyl-carrier protein] reductase: fabG, A0J50_07910, A0J50_10435, A0J50_13415.
15) (3R)-3-Hydroxydecanoyl-[acyl-carrier protein] => trans-Dec-2-enoyl-[acp]. (3R)-3-Hydroxydecanoyl-[acyl-carrier protein] <=> trans-Dec-2-enoyl-[acp] + H2O (R04535, EC 4.2.1.59). Catalysed by 3-hydroxyacyl-[acyl-carrier-protein] dehydratase: A0J50_07335.
16) trans-Dec-2-enoyl-[acp] => Decanoyl-[acp]. Decanoyl-[acp] + NAD+ <=> trans-Dec-2-enoyl-[acp] + NADH + H+ (R04961, EC 1.3.1.9). Catalysed by enoyl-[acyl-carrier protein] reductase I: A0J50_14910. Alternatively: Decanoyl-[acp] + NADP+ <=> trans-Dec-2-enoyl-[acp] + NADPH + H+ (R04962, EC 1.3.1.10). Catalysed by enoyl-[acyl-carrier protein] reductase I: A0J50_14910.
17) Decanoyl-[acp] + Malonyl-[acyl-carrier protein] => 3-Oxododecanoyl-[acp]. Decanoyl-[acp] + Malonyl-[acyl-carrier protein] <=> 3-Oxododecanoyl-[acp] + CO2 + Acyl-carrier protein (R04963, EC 2.3.1.41). Catalysed by 3-oxoacyl-[acyl-carrier-protein] synthase I: A0J50_13200.
18) 3-Oxododecanoyl-[acp] => (3R)-3-Hydroxydodecanoyl-[acyl-carrier protein]. (3R)-3-Hydroxydodecanoyl-[acyl-carrier protein] + NADP+ <=> 3-Oxododecanoyl-[acp] + NADPH + H+ (R04964, EC 1.1.1.100). Catalysed by 3-oxoacyl-[acyl-carrier protein] reductase: fabG, A0J50_07910, A0J50_10435, A0J50_13415.
19) (3R)-3-Hydroxydodecanoyl-[acyl-carrier protein] => trans-Dodec-2-enoyl-[acp]. (3R)-3-Hydroxydodecanoyl-[acyl-carrier protein] <=> trans-Dodec-2-enoyl-[acp] + H2O (R04965, EC 4.2.1.59). Catalysed by 3-hydroxyacyl-[acyl-carrier-protein] dehydratase: A0J50_07335.
20) trans-Dodec-2-enoyl-[acp] => Dodecanoyl-[acyl-carrier protein]. Dodecanoyl-[acyl-carrier protein] + NAD+ <=> trans-Dodec-2-enoyl-[acp] + NADH + H+ (R04724, EC 1.3.1.9). Catalysed by enoyl-[acyl-carrier protein] reductase I: A0J50_14910. Alternatively: Dodecanoyl-[acyl-carrier protein] + NADP+ <=> trans-Dodec-2-enoyl-[acp] + NADPH + H+ (R04725, EC 1.3.1.10). Catalysed by enoyl-[acyl-carrier protein] reductase I: A0J50_14910.
21) Dodecanoyl-[acyl-carrier protein] + Malonyl-[acyl-carrier protein] => 3-Oxotetradecanoyl-[acp]. Dodecanoyl-[acyl-carrier protein] + Malonyl-[acyl-carrier protein] <=> 3-Oxotetradecanoyl-[acp] + CO2 + Acyl-carrier protein (R04726, EC 2.3.1.41). Catalysed by 3-oxoacyl-[acyl-carrier-protein] synthase I: A0J50_13200.
22) 3-Oxotetradecanoyl-[acp] => (3R)-3-Hydroxytetradecanoyl-[acyl-carrier protein]. (3R)-3-Hydroxytetradecanoyl-[acyl-carrier protein] + NADP+ <=> 3-Oxotetradecanoyl-[acp] + NADPH + H+ (R04566, EC 1.1.1.100). Catalysed by 3-oxoacyl-[acyl-carrier protein] reductase: fabG, A0J50_07910, A0J50_10435, A0J50_13415.
23) (3R)-3-Hydroxytetradecanoyl-[acyl-carrier protein] => trans-Tetradec-2-enoyl-[acp]. (3R)-3-Hydroxytetradecanoyl-[acyl-carrier protein] <=> trans-Tetradec-2-enoyl-[acp] + H2O (R04568, EC 4.2.1.59). Catalysed by 3-hydroxyacyl-[acyl-carrier-protein] dehydratase: A0J50_07335.
24) trans-Tetradec-2-enoyl-[acp] => Tetradecanoyl-[acp]. Tetradecanoyl-[acp] + NAD+ <=> trans-Tetradec-2-enoyl-[acp] + NADH + H+ (R04966, EC 1.3.1.9). Catalysed by enoyl-[acyl-carrier protein] reductase I: A0J50_14910. Alternatively: Tetradecanoyl-[acp] + NADP+ <=> trans-Tetradec-2-enoyl-[acp] + NADPH + H+ (R04967, EC 1.3.1.10). Catalysed by enoyl-[acyl-carrier protein] reductase I: A0J50_14910.
25) Tetradecanoyl-[acp] + Malonyl-[acyl-carrier protein] => 3-Oxohexadecanoyl-[acp]. Tetradecanoyl-[acp] + Malonyl-[acyl-carrier protein] <=> 3-Oxohexadecanoyl-[acp] + CO2 + Acyl-carrier protein (R04968, EC 2.3.1.41). Catalysed by 3-oxoacyl-[acyl-carrier-protein] synthase I: A0J50_13200.
26) 3-Oxohexadecanoyl-[acp] => (3R)-3-Hydroxypalmitoyl-[acyl-carrier protein]. (3R)-3-Hydroxypalmitoyl-[acyl-carrier protein] + NADP+ <=> 3-Oxohexadecanoyl-[acp] + NADPH + H+ (R04543, EC 1.1.1.100). Catalysed by 3-oxoacyl-[acyl-carrier protein] reductase: fabG, A0J50_07910, A0J50_10435, A0J50_13415.
27) (3R)-3-Hydroxypalmitoyl-[acyl-carrier protein] => trans-Hexadec-2-enoyl-[acp]. (3R)-3-Hydroxypalmitoyl-[acyl-carrier protein] <=> trans-Hexadec-2-enoyl-[acp] + H2O (R04544, EC 4.2.1.59). Catalysed by 3-hydroxyacyl-[acyl-carrier-protein] dehydratase: A0J50_07335.
28) trans-Hexadec-2-enoyl-[acp] => Hexadecanoyl-[acp]. Hexadecanoyl-[acp] + NAD+ <=> trans-Hexadec-2-enoyl-[acp] + NADH + H+ (R04969, EC 1.3.1.9). Catalysed by enoyl-[acyl-carrier protein] reductase I: A0J50_14910. Alternatively: Hexadecanoyl-[acp] + NADP+ <=> trans-Hexadec-2-enoyl-[acp] + NADPH + H+ (R04970, EC 1.3.1.10). Catalysed by enoyl-[acyl-carrier protein] reductase I: A0J50_14910.

[Reaction sequence 2 (genes listed for only part of it)]
1) Palmitoyl-CoA => trans-Hexadec-2-enoyl-CoA. Palmitoyl-CoA + FAD <=> trans-Hexadec-2-enoyl-CoA + FADH2 (R01279, EC 1.3.8.7, 1.3.8.8). Catalysed by acyl-CoA dehydrogenase: A0J50_02360, A0J50_09290; long-chain-acyl-CoA dehydrogenase: A0J50_02135, A0J50_05670.
2) trans-Hexadec-2-enoyl-CoA <=> (S)-3-Hydroxyhexadecanoyl-CoA. (S)-3-Hydroxyhexadecanoyl-CoA <=> trans-Hexadec-2-enoyl-CoA + H2O (R04738, EC 4.2.1.17). Catalysed by enoyl-CoA hydratase: A0J50_10890, A0J50_17150; 3-hydroxyacyl-CoA dehydrogenase / enoyl-CoA hydratase / 3-hydroxybutyryl-CoA epimerase: A0J50_02955; 3-hydroxyacyl-CoA dehydrogenase / enoyl-CoA hydratase / 3-hydroxybutyryl-CoA epimerase / enoyl-CoA isomerase: fadB (A0J50_15980).
3) (S)-3-Hydroxyhexadecanoyl-CoA <=> 3-Oxopalmitoyl-CoA. (S)-3-Hydroxyhexadecanoyl-CoA + NAD+ <=> 3-Oxopalmitoyl-CoA + NADH + H+ (R04737, EC 1.1.1.35). Catalysed by 3-hydroxyacyl-CoA dehydrogenase / enoyl-CoA hydratase / 3-hydroxybutyryl-CoA epimerase: A0J50_02955; 3-hydroxyacyl-CoA dehydrogenase / enoyl-CoA hydratase / 3-hydroxybutyryl-CoA epimerase / enoyl-CoA isomerase: fadB.
4) 3-Oxopalmitoyl-CoA <=> Tetradecanoyl-CoA + Acetyl-CoA. Tetradecanoyl-CoA + Acetyl-CoA <=> CoA + 3-Oxopalmitoyl-CoA (R03991, EC 2.3.1.16). Catalysed by acetyl-CoA acyltransferase: fadA (A0J50_15985).
5) Tetradecanoyl-CoA => trans-Tetradec-2-enoyl-CoA. Tetradecanoyl-CoA + FAD <=> trans-Tetradec-2-enoyl-CoA + FADH2 (R03990, EC 1.3.8.7, 1.3.8.8). Catalysed by acyl-CoA dehydrogenase: A0J50_02360, A0J50_09290; long-chain-acyl-CoA dehydrogenase: A0J50_02135, A0J50_05670.
6) trans-Tetradec-2-enoyl-CoA <=> (S)-3-Hydroxytetradecanoyl-CoA. (S)-3-Hydroxytetradecanoyl-CoA <=> trans-Tetradec-2-enoyl-CoA + H2O (R04740, EC 4.2.1.17). Catalysed by enoyl-CoA hydratase: A0J50_10890, A0J50_17150; 3-hydroxyacyl-CoA dehydrogenase / enoyl-CoA hydratase / 3-hydroxybutyryl-CoA epimerase: A0J50_02955; 3-hydroxyacyl-CoA dehydrogenase / enoyl-CoA hydratase / 3-hydroxybutyryl-CoA epimerase / enoyl-CoA isomerase: fadB.
7) (S)-3-Hydroxytetradecanoyl-CoA <=> 3-Oxotetradecanoyl-CoA. (S)-3-Hydroxytetradecanoyl-CoA + NAD+ <=> 3-Oxotetradecanoyl-CoA + NADH (R04739, EC 1.1.1.35). Catalysed by 3-hydroxyacyl-CoA dehydrogenase / enoyl-CoA hydratase / 3-hydroxybutyryl-CoA epimerase: A0J50_02955; 3-hydroxyacyl-CoA dehydrogenase / enoyl-CoA hydratase / 3-hydroxybutyryl-CoA epimerase / enoyl-CoA isomerase: fadB.
8) 3-Oxotetradecanoyl-CoA <=> Lauroyl-CoA + Acetyl-CoA. Lauroyl-CoA + Acetyl-CoA <=> CoA + 3-Oxotetradecanoyl-CoA (R03858, EC 2.3.1.16). Catalysed by acetyl-CoA acyltransferase: fadA.
9) Lauroyl-CoA => 2-trans-Dodecenoyl-CoA. Lauroyl-CoA + FAD <=> 2-trans-Dodecenoyl-CoA + FADH2 (R03857, EC 1.3.8.7, 1.3.8.8). Catalysed by acyl-CoA dehydrogenase: A0J50_02360, A0J50_09290; long-chain-acyl-CoA dehydrogenase: A0J50_02135, A0J50_05670.
10) 2-trans-Dodecenoyl-CoA <=> (S)-3-Hydroxydodecanoyl-CoA. (S)-3-Hydroxydodecanoyl-CoA <=> 2-trans-Dodecenoyl-CoA + H2O (R04170, EC 4.2.1.17). Catalysed by enoyl-CoA hydratase: A0J50_10890, A0J50_17150; 3-hydroxyacyl-CoA dehydrogenase / enoyl-CoA hydratase / 3-hydroxybutyryl-CoA epimerase: A0J50_02955; 3-hydroxyacyl-CoA dehydrogenase / enoyl-CoA hydratase / 3-hydroxybutyryl-CoA epimerase / enoyl-CoA isomerase: fadB.
11) (S)-3-Hydroxydodecanoyl-CoA <=> 3-Oxododecanoyl-CoA. (S)-3-Hydroxydodecanoyl-CoA + NAD+ <=> 3-Oxododecanoyl-CoA + NADH + H+ (R04741, EC 1.1.1.35). Catalysed by 3-hydroxyacyl-CoA dehydrogenase / enoyl-CoA hydratase / 3-hydroxybutyryl-CoA epimerase: A0J50_02955; 3-hydroxyacyl-CoA dehydrogenase / enoyl-CoA hydratase / 3-hydroxybutyryl-CoA epimerase / enoyl-CoA isomerase: fadB.
12) 3-Oxododecanoyl-CoA <=> Decanoyl-CoA + Acetyl-CoA. Decanoyl-CoA + Acetyl-CoA <=> CoA + 3-Oxododecanoyl-CoA (R04742, EC 2.3.1.16). Catalysed by acetyl-CoA acyltransferase: fadA.
13) Decanoyl-CoA => trans-Dec-2-enoyl-CoA. Decanoyl-CoA + FAD <=> trans-Dec-2-enoyl-CoA + FADH2 (R04754, EC 1.3.8.7, 1.3.8.8). Catalysed by acyl-CoA dehydrogenase: A0J50_02360, A0J50_09290; long-chain-acyl-CoA dehydrogenase: A0J50_02135, A0J50_05670.
14) trans-Dec-2-enoyl-CoA <=> (S)-Hydroxydecanoyl-CoA. (S)-Hydroxydecanoyl-CoA <=> trans-Dec-2-enoyl-CoA + H2O (R04744, EC 4.2.1.17). Catalysed by enoyl-CoA hydratase: A0J50_10890, A0J50_17150; 3-hydroxyacyl-CoA dehydrogenase / enoyl-CoA hydratase / 3-hydroxybutyryl-CoA epimerase: A0J50_02955; 3-hydroxyacyl-CoA dehydrogenase / enoyl-CoA hydratase / 3-hydroxybutyryl-CoA epimerase / enoyl-CoA isomerase: fadB.
15) (S)-Hydroxydecanoyl-CoA <=> 3-Oxodecanoyl-CoA. Reaction R04743.
16) 3-Oxodecanoyl-CoA <=> Octanoyl-CoA + Acetyl-CoA. Octanoyl-CoA + Acetyl-CoA <=> CoA + 3-Oxodecanoyl-CoA (R03778, EC 2.3.1.16). Catalysed by acetyl-CoA acyltransferase: fadA.
17) Octanoyl-CoA => trans-Oct-2-enoyl-CoA. Octanoyl-CoA + FAD <=> trans-Oct-2-enoyl-CoA + FADH2 (R03777, EC 1.3.8.7, 1.3.8.8). Catalysed by acyl-CoA dehydrogenase: A0J50_02360, A0J50_09290; long-chain-acyl-CoA dehydrogenase: A0J50_02135, A0J50_05670.
18) trans-Oct-2-enoyl-CoA <=> (S)-3-Hydroxyoctanoyl-CoA. (S)-3-Hydroxyoctanoyl-CoA <=> trans-Oct-2-enoyl-CoA + H2O (R04746, EC 4.2.1.17). Catalysed by enoyl-CoA hydratase: A0J50_10890, A0J50_17150; 3-hydroxyacyl-CoA dehydrogenase / enoyl-CoA hydratase / 3-hydroxybutyryl-CoA epimerase: A0J50_02955; 3-hydroxyacyl-CoA dehydrogenase / enoyl-CoA hydratase / 3-hydroxybutyryl-CoA epimerase / enoyl-CoA isomerase: fadB.
19) (S)-3-Hydroxyoctanoyl-CoA <=> 3-Oxooctanoyl-CoA. (S)-3-Hydroxyoctanoyl-CoA + NAD+ <=> 3-Oxooctanoyl-CoA + NADH + H+ (R04745, EC 1.1.1.35). Catalysed by 3-hydroxyacyl-CoA dehydrogenase / enoyl-CoA hydratase / 3-hydroxybutyryl-CoA epimerase: A0J50_02955; 3-hydroxyacyl-CoA dehydrogenase / enoyl-CoA hydratase / 3-hydroxybutyryl-CoA epimerase / enoyl-CoA isomerase: fadB.
20) 3-Oxooctanoyl-CoA <=> Hexanoyl-CoA + Acetyl-CoA. Hexanoyl-CoA + Acetyl-CoA <=> CoA + 3-Oxooctanoyl-CoA (R04747, EC 2.3.1.16). Catalysed by acetyl-CoA acyltransferase: fadA.
21) Hexanoyl-CoA => trans-Hex-2-enoyl-CoA. Hexanoyl-CoA + FAD <=> trans-Hex-2-enoyl-CoA + FADH2 (R04751, EC 1.3.8.1, 1.3.8.7, 1.3.8.8). Catalysed by butyryl-CoA dehydrogenase: A0J50_17155; acyl-CoA dehydrogenase: A0J50_02360, A0J50_09290; long-chain-acyl-CoA dehydrogenase: A0J50_02135, A0J50_05670.
22) trans-Hex-2-enoyl-CoA <=> (S)-Hydroxyhexanoyl-CoA. (S)-Hydroxyhexanoyl-CoA <=> trans-Hex-2-enoyl-CoA + H2O (R04749, EC 4.2.1.17). Catalysed by enoyl-CoA hydratase: A0J50_10890, A0J50_17150; 3-hydroxyacyl-CoA dehydrogenase / enoyl-CoA hydratase / 3-hydroxybutyryl-CoA epimerase: A0J50_02955; 3-hydroxyacyl-CoA dehydrogenase / enoyl-CoA hydratase / 3-hydroxybutyryl-CoA epimerase / enoyl-CoA isomerase: fadB.
23) (S)-Hydroxyhexanoyl-CoA <=> 3-Oxohexanoyl-CoA. (S)-Hydroxyhexanoyl-CoA + NAD+ <=> 3-Oxohexanoyl-CoA + NADH + H+ (R04748, EC 1.1.1.35). Catalysed by 3-hydroxyacyl-CoA dehydrogenase / enoyl-CoA hydratase / 3-hydroxybutyryl-CoA epimerase: A0J50_02955; 3-hydroxyacyl-CoA dehydrogenase / enoyl-CoA hydratase / 3-hydroxybutyryl-CoA epimerase / enoyl-CoA isomerase: fadB.
24) 3-Oxohexanoyl-CoA <=> Butanoyl-CoA + Acetyl-CoA. Acetyl-CoA + Butanoyl-CoA <=> CoA + 3-Oxohexanoyl-CoA (R01177, EC 2.3.1.16, 2.3.1.9). Catalysed by acetyl-CoA C-acetyltransferase: A0J50_02960, A0J50_03005, A0J50_06895, A0J50_08925; acetyl-CoA acyltransferase: fadA.
25) Butanoyl-CoA <=> Crotonoyl-CoA. Butanoyl-CoA + FAD <=> FADH2 + Crotonoyl-CoA (R01175, EC 1.3.8.1, 1.3.8.7). Catalysed by butyryl-CoA dehydrogenase: A0J50_17155; acyl-CoA dehydrogenase: A0J50_02360, A0J50_09290.
26) Crotonoyl-CoA <=> (S)-3-Hydroxybutanoyl-CoA. (S)-3-Hydroxybutanoyl-CoA <=> Crotonoyl-CoA + H2O (R03026, EC 4.2.1.17). Catalysed by enoyl-CoA hydratase: A0J50_10890, A0J50_17150; 3-hydroxyacyl-CoA dehydrogenase / enoyl-CoA hydratase / 3-hydroxybutyryl-CoA epimerase: A0J50_02955; 3-hydroxyacyl-CoA dehydrogenase / enoyl-CoA hydratase / 3-hydroxybutyryl-CoA epimerase / enoyl-CoA isomerase: fadB.
27) (S)-3-Hydroxybutanoyl-CoA <=> Acetoacetyl-CoA. (S)-3-Hydroxybutanoyl-CoA + NAD+ <=> Acetoacetyl-CoA + NADH + H+ (R01975, EC 1.1.1.35). Catalysed by 3-hydroxyacyl-CoA dehydrogenase / enoyl-CoA hydratase / 3-hydroxybutyryl-CoA epimerase: A0J50_02955; 3-hydroxyacyl-CoA dehydrogenase / enoyl-CoA hydratase / 3-hydroxybutyryl-CoA epimerase / enoyl-CoA isomerase: fadB.
28) Acetoacetyl-CoA <=> Acetyl-CoA. 2 Acetyl-CoA <=> CoA + Acetoacetyl-CoA (R00238, EC 2.3.1.16, 2.3.1.9). Catalysed by acetyl-CoA C-acetyltransferase: A0J50_02960, A0J50_03005, A0J50_06895, A0J50_08925; acetyl-CoA acyltransferase: fadA.

[Reaction sequence 3 (genes listed for only part of it)]
1) Acetyl-CoA => Malonyl-CoA. ATP + Acetyl-CoA + HCO3- <=> ADP + Orthophosphate + Malonyl-CoA (R00742, EC 6.4.1.2). Catalysed by acetyl-CoA carboxylase, biotin carboxylase subunit: A0J50_07055; acetyl-CoA carboxylase carboxyl transferase subunit alpha: A0J50_14235; acetyl-CoA carboxylase carboxyl transferase subunit beta: A0J50_02885; acetyl-CoA carboxylase biotin carboxyl carrier protein: A0J50_07060; acetyl-CoA/propionyl-CoA/long-chain acyl-CoA carboxylase, biotin carboxylase, biotin carboxyl carrier protein: A0J50_11045.
2) Malonyl-CoA => Malonyl-[acyl-carrier protein]. Malonyl-CoA + Acyl-carrier protein <=> CoA + Malonyl-[acyl-carrier protein] (R01626, EC 2.3.1.39). Catalysed by [acyl-carrier-protein] S-malonyltransferase: A0J50_13420.
3) From the substrate of step 1: Acetyl-CoA => Acetyl-[acyl-carrier protein]. Reaction R01624.
4) Acetyl-[acyl-carrier protein] + Malonyl-[acyl-carrier protein] => Acetoacetyl-[acp]. Reaction R04355 (A0J50_13200), as in step 1 of reaction sequence 1.

[Further reactions]
* Hexadecanoic acid => Palmitoyl-CoA. ATP + Hexadecanoic acid + CoA <=> AMP + Palmitoyl-CoA + Diphosphate (R01280, EC 6.2.1.3). Catalysed by long-chain-fatty-acid---CoA ligase: A0J50_08160, A0J50_16680.
* Hexadecanoyl-[acp] => 3-Oxostearoyl-[acp]. Hexadecanoyl-[acp] + Malonyl-[acyl-carrier protein] <=> 3-Oxostearoyl-[acp] + Acyl-carrier protein + CO2 (R07762, EC 2.3.1.41). Catalysed by 3-oxoacyl-[acyl-carrier-protein] synthase I: A0J50_13200.
* 3-Oxostearoyl-[acp] => (3R)-3-Hydroxyoctadecanoyl-[acyl-carrier protein]. 3-Oxostearoyl-[acp] + NADPH + H+ <=> (3R)-3-Hydroxyoctadecanoyl-[acyl-carrier protein] + NADP+ (R07763, EC 1.1.1.100). Catalysed by 3-oxoacyl-[acyl-carrier protein] reductase: fabG, A0J50_07910, A0J50_10435, A0J50_13415.
* (3R)-3-Hydroxyoctadecanoyl-[acyl-carrier protein] => (2E)-Octadecenoyl-[acp]. (3R)-3-Hydroxyoctadecanoyl-[acyl-carrier protein] <=> (2E)-Octadecenoyl-[acp] + H2O (R07764, EC 2.3.1.-, 4.2.1.-). Catalysed by 3-hydroxyacyl-[acyl-carrier-protein] dehydratase: A0J50_07335.
* (2E)-Octadecenoyl-[acp] => Octadecanoyl-[acyl-carrier protein]. (2E)-Octadecenoyl-[acp] + NADH + H+ <=> Octadecanoyl-[acyl-carrier protein] + NAD+ (R07765, EC 1.3.1.9). Catalysed by enoyl-[acyl-carrier protein] reductase I: A0J50_14910.
* Links Stearoyl-CoA and Oleoyl-CoA. Stearoyl-CoA + 2 Ferrocytochrome b5 + Oxygen + 2 H+ <=> Oleoyl-CoA + 2 Ferricytochrome b5 + 2 H2O (R02222, EC 1.14.19.1). Catalysed by stearoyl-CoA desaturase (Delta-9 desaturase): A0J50_02825, A0J50_05990.
* Links Stearoyl-CoA and Oleoyl-CoA. Stearoyl-CoA + NADPH + H+ + Oxygen <=> Oleoyl-CoA + NADP+ + 2 H2O (R12048, EC 1.14.19.-). Catalysed by NADPH-dependent stearoyl-CoA 9-desaturase: A0J50_17485.

The pathway described above: Fatty acid metabolism - Acinetobacter sp. DUT-2
KEGG pathway acw01212
Class: Pathway map

[Modules complete in this genome]
* beta-Oxidation, acyl-CoA synthesis (M00086)
* Fatty acid biosynthesis, elongation (M00083)
* beta-Oxidation (M00087)
